Generated by homology with MetaCyc database (JunGeng/Microbiota-D3): oleate biosynthesis IV (anaerobic)
Organism: Clostridium sp.
3 reactions and 1 gene.

1. (9Z)-3-oxo-octadec-9-enoyl-[acp] synthase (RXN-16625), EC 2.3.1.179, 2.3.1.41
   7Z-hexadec-7-enoyl-ACPs + Malonyl-acyl-carrierprotein- + H+ => 9Z-3-oxo-octadec-9-enoyl-ACPs + Acyl carrier protein + CO2  (system)
   Genes: WP_008401733.1
   Evidence: PMID 11566998

2. (5Z)-3-oxo-tetradec-5-enoyl-[acyl-carrier-protein] synthase (RXN-16615), EC 2.3.1.179, 2.3.1.41
   3Z-dodec-3-enoyl-ACPs + Malonyl-acyl-carrierprotein- + H+ => 5Z-3-oxo-tetradec-5-enoyl-ACPs + Acyl carrier protein + CO2  (system)
   Genes: WP_008401733.1
   Evidence: PMID 11566998

3. (7Z)-3-oxo-hexadec-7-enoyl-[acp] synthase (RXN-16621), EC 2.3.1.179, 2.3.1.41
   5Z-tetradec-5-enoyl-ACPs + Malonyl-acyl-carrierprotein- + H+ => 7Z-3-oxo-hexadec-7-enoyl-ACPs + Acyl carrier protein + CO2  (system)
   Genes: WP_008401733.1
   Evidence: PMID 11566998